AGORA2 Salmonella enterica subsp enterica serovar Montevideo str 366867: Xenobiotics metabolism
Organism: Salmonella enterica subsp enterica serovar Montevideo str 366867
49 reactions and 41 genes.

1. alcophosphamide:NAD+ oxidoreductase
   Aldophosphamide + H+ + NADH ⇌ Alcophosphamide + NAD+  (cytosol)
   Genes: WP_000152572.1 or WP_000864935.1 or SEEM867_RS15475 or SEEM867_RS08580 or SEEM867_RS09540

2. 2-carboxybenzaldehyde dehydrogenase
   H2O + NAD+ + o-Formylbenzoic acid ⇌ 2 H+ + NADH + Phthalate  (cytosol)
   Genes: WP_001289142.1 or SEEM867_RS04365 or WP_000799940.1

3. 2-Hydroxy-6-oxo-6-(2-carboxyphenyl)-hexa-2,4-dienoate hydrolase
   2-Hydroxy-6-oxo-6-(2-carboxyphenyl)-hexa-2,4-dienoate + H2O ⇌ H+ + 2-Oxopent-4-enoate + Phthalate  (cytosol)
   Genes: SEEM867_RS00880

4. 2-Hydroxy-6-oxo-(2-aminophenyl)-hexa-2,4-dienoate benzoylhydrolase
   2-Hydroxy-6-oxo-(2-aminophenyl)-hexa-2,4-dienoate + H2O ⇌ anthranilate + H+ + 2-Oxopent-4-enoate  (cytosol)
   Genes: SEEM867_RS00880

5. 2-Hydroxy-6-oxo-octa-2,4-dienoate acylhydrolase
   2-Hydroxy-6-oxo-octa-2,4-dienoate + H2O ⇌ H+ + 2-Oxopent-4-enoate + Propionate  (cytosol)
   Genes: SEEM867_RS00880

6. 2-chloro-2,5-dihydro-5-oxofuran-2-acetate lyase
   H+ + 2,3,5-Trichloro-cis,cis-muconate ⇌ Hydrochloric Acid + 2,5-Dichloro-carboxymethylenebut-2-en-4-olide  (cytosol)
   Genes: WP_001129708.1

7. 3-Chloro-cis,cis-muconate cycloisomerisation
   3-Chloro-cis,cis-muconate + H+ ⇌ Hydrochloric Acid + 4-Carboxymethylenebut-2-en-4-olide  (cytosol)
   Genes: WP_001129708.1

8. 2,5-Dichloro-cis,cis-muconate synthase
   Hydrochloric Acid + trans-2-Chlorodienelactone ⇌ 2,5-Dichloro-cis,cis-muconate + H+  (cytosol)
   Genes: WP_001129708.1

9. Dichloromethane chloride-lyase (chloride-hydrolysing)
   Dichloromethane + H2O ⇌ 2 Hydrochloric Acid + formaldehyde  (cytosol)
   Genes: SEEM867_RS08420 or WP_000281719.1 or SEEM867_RS00245

10. formaldehyde:NAD+ oxidoreductase (mycothiol-formylating)
   formaldehyde + Mycothiol + NAD+ ⇌ H+ + NADH + S-Formylmycothiol  (cytosol)
   Genes: WP_001289142.1 or SEEM867_RS04365 or WP_000799940.1

11. Cyclohexylamine:oxygen oxidoreductase (deaminating)
   Cyclohexylamine + H2O + O2 → Cyclohexanone + Hydrogen peroxide + Ammonium  (cytosol)
   Genes: WP_000989187.1 or SEEM867_RS22305

12. cyclohexane-1,2-dione acylhydrolase (decyclizing)
   6-Oxohexanoate + H+ ⇌ Cyclohexan-1,2-dione + H2O  (cytosol)
   Genes: SEEM867_RS20830

13. cis-2-Chloro-4-carboxymethylenebut-2-en-1,4-olide cis-trans-isomerase
   cis-2-Chlorodienelactone ⇌ trans-2-Chlorodienelactone  (cytosol)
   Genes: SEEM867_RS20835 or WP_000781193.1

14. cis-3-Chloro-2-propene-1-ol:NAD+ oxidoreductase
   cis-3-Chloro-2-propene-1-ol + NAD+ ⇌ cis-3-Chloroallyl aldehyde + H+ + NADH  (cytosol)
   Genes: SEEM867_RS09540 or SEEM867_RS08580 or SEEM867_RS15475 or WP_000864935.1 or WP_000152572.1

15. Cephalosporin-C acetylhdrolase
   Cephalosporin C + H2O ⇌ Acetate + Deacetylcephalosporin C + H+  (cytosol)
   Genes: WP_000213956.1

16. Malonyl-CoA:3,4-dichloroaniline N-malonyltransferase
   3,4-Dichloroaniline + Malonyl-CoA ⇌ N-(3,4-Dichlorophenyl)-malonamate + CoA  (cytosol)
   Genes: SEEM867_RS09460 or WP_000200332.1

17. 5,6-dihydro-5-fluorouracil amidohydrolase
   5,6-Dihydro-5-fluorouracil + H2O ⇌ alpha-Fluoro-beta-ureidopropionic acid + H+  (cytosol)
   Genes: SEEM867_RS13675

18. 5-deoxy-5-fluorocytidine aminohydrolase
   5-Deoxy-5-fluorocytidine + H2O + H+ ⇌ 5-Deoxy-5-fluorouridine + Ammonium  (cytosol)
   Genes: SEEM867_RS02320

19. ATP:5-fluorodeoxyuridine 5-phosphotransferase
   5-Fluorodeoxyuridine + ATP ⇌ 5-Fluorodeoxyuridine monophosphate + ADP  (cytosol)
   Genes: WP_001173661.1

20. fluoroacetaldehyde:L-threonine aldehydetransferase
   Fluoroacetaldehyde + L-threonine ⇌ 4-Fluoro-L-threonine + Acetaldehyde  (cytosol)
   Genes: WP_000588965.1

21. 5-fluoromuconolactone lyase (decyclizing)
   2-Fluoro-cis,cis-muconate + H+ ⇌ 5-Fluoromuconolactone  (cytosol)
   Genes: WP_001129708.1

22. ATP:5-fluorouridine 5-phosphotransferase
   5-Fluorouridine + ATP ⇌ 5-Fluorouridine monophosphate + ADP  (cytosol)
   Genes: WP_000806776.1 or SEEM867_RS07270

23. 5-fluorouridine monophosphate:diphosphate phospho-alpha-D-ribosyl-transferase
   5-Fluorouracil + H+ + 5-Phospho-alpha-D-ribose 1-diphosphate ⇌ 5-Fluorouridine monophosphate + Diphosphate  (cytosol)
   Genes: WP_000334205.1 or SEEM867_RS03065

24. ATP:guanidinoethyyl-methyl-phosphate phosphotransferase
   ATP + Guanidinoethyl methyl phosphate ⇌ ADP + H+ + N-Phosphoguanidinoethyl methyl phosphate  (cytosol)
   Genes: SEEM867_RS13560 or WP_000529555.1

25. 3-hydroxybenzaldehyde:NADP+ oxidoreductase
   3-Hydroxybenzaldehyde + H2O + NADP+ ⇌ 3-Hydroxybenzoate + 2 H+ + NADPH  (cytosol)
   Genes: WP_000218344.1

26. Trichloroethanol:NAD+ Oxidoreductase, EC 1.1.1.1
   Chloral Hydrate + H+ + NADH → Trichloroethanol + H2O + NAD+  (cytosol)
   Genes: WP_000864935.1 or SEEM867_RS15475 or SEEM867_RS09540 or SEEM867_RS08580 or WP_000152572.1

27. 4-Hydroxymethylsalicylaldehyde: NAD+ Oxidoreductase
   2-Hydroxy-4-hydroxymethyl-benzaldehyde + H2O + NAD+ ⇌ 4-Hydroxymethylsalicylate + 2 H+ + NADH  (cytosol)
   Genes: WP_000799940.1 or SEEM867_RS04365 or WP_001289142.1

28. 1-Hydroxy-2-naphthaldehyde: NAD+ Oxidoreductase
   1-Hydroxy-2-naphthaldehyde + H2O + NAD+ ⇌ 1-Hydroxy-2-naphthoate + 2 H+ + NADH  (cytosol)
   Genes: WP_001289142.1 or SEEM867_RS04365 or WP_000799940.1

29. 2-hydroxy-6-oxocyclohexane-1-carbonyl-CoA hydrolase (decyclizing)
   6-Oxo-2-hydroxycyclohexane-1-carboxyl-CoA + H2O ⇌ 3-Hydroxypimelyl-CoA + H+  (cytosol)
   Genes: WP_000425498.1 or SEEM867_RS20745

30. 6-oxocyclohex-1-ene-1-carbonyl-CoA hydrolase (decyclizing)
   6-Ketoxycyclohex-1-ene-1-carboxyl-CoA + 2 H2O ⇌ 3-Hydroxypimelyl-CoA + H+  (cytosol)
   Genes: SEEM867_RS00880

31. 4-hydroxy-5-phenyltetrahydro-1,3-oxazin-2-one:NAD+ oxidoreductase
   4-Hydroxy-5-phenyltetrahydro-1,3-oxazin-2-one + NAD+ ⇌ 5-Phenyl-1,3-oxazinane-2,4-dione + H+ + NADH  (cytosol)
   Genes: SEEM867_RS08580 or SEEM867_RS09540 or WP_000864935.1 or SEEM867_RS15475 or WP_000152572.1

32. 3-Isopropylbut-3-enoyl-CoA thioesterase
   3-Isopropylbut-3-enoyl-CoA + H2O ⇌ 3-Isopropylbut-3-enoic acid + CoA + 2 H+  (cytosol)
   Genes: SEEM867_RS20745 or WP_000425498.1

33. 4-Isopropenyl-2-oxy-cyclohexanecarboxyl-CoA Hydrolase
   4-Isopropenyl-2-ketocyclohexane-1-carboxyl-CoA + H2O ⇌ 3-Isopropenylpimelyl-CoA + H+  (cytosol)
   Genes: SEEM867_RS00880

34. 2-Ketocyclohexane-1-carboxyl-CoA Hydrolase
   2-Oxocyclohexane-1-carbonyl-CoA + H2O ⇌ 2 H+ + Pimeloyl-CoA  (cytosol)
   Genes: SEEM867_RS20745 or WP_000425498.1

35. p-Methylbenzaldehyde:NADP+ oxidoreductase
   H2O + NADP+ + p-Formyltoluene ⇌ 2 H+ + NADPH + Toluate  (cytosol)
   Genes: WP_000218344.1

36. ATP:5-methyldeoxycytidine-5-phosphate phosphotransferase
   ATP + Deoxy-5-methylcytidylate ⇌ 5-Methyldeoxycytidine diphosphate + ADP  (cytosol)
   Genes: WP_000224567.1

37. 3-Methylsalicylaldehyde: NAD+ Oxidoreductase
   H2O + 2-Hydroxy-3-methylbenzaldehyde + NAD+ ⇌ 3-Methylsalicylate + 2 H+ + NADH  (cytosol)
   Genes: SEEM867_RS04365 or WP_001289142.1 or WP_000799940.1

38. 1-Naphthaldehyde: NAD+ Oxidoreductase
   1-Naphthaldehyde + H2O + NAD+ ⇌ alpha-Naphthoic acid + 2 H+ + NADH  (cytosol)
   Genes: WP_000799940.1 or WP_001289142.1 or SEEM867_RS04365

39. 2-Naphthaldehyde: NAD+ Oxidoreductase
   2-Naphthaldehyde + H2O + NAD+ ⇌ beta-Naphthoic acid + 2 H+ + NADH  (cytosol)
   Genes: WP_000799940.1 or WP_001289142.1 or SEEM867_RS04365

40. 6-Oxo-2-hydroxy-7-(4-chlorophenyl)-3,8,8-trichloroocta-2E,4E,7E-trienoate hydrolase
   6-Oxo-2-hydroxy-7-(4-chlorophenyl)-3,8,8-trichloroocta-2E,4E,7E- trienoate + H2O ⇌ 2-(4-Chlorophenyl)-3,3-dichloropropenoate + H+ + 2-Hydroxy-3-chloropenta-2,4-dienoate  (cytosol)
   Genes: SEEM867_RS00880

41. Penicillin hydrolase
   H2O + Penicillin ⇌ H+ + Penicilloic acid  (cytosol)
   Genes: SEEM867_RS13675

42. Penicillin G Hydrolase
   H2O + Penicillin G → Benzylpenicilloic acid + H+  (cytosol)
   Genes: SEEM867_RS13675

43. Paraoxon Hydrolase
   H2O + Paraoxon ⇌ 4-nitrophenolate + Diethylphosphoric acid + H+  (cytosol)
   Genes: WP_001530701.1 or SEEM867_RS01875

44. Parathion Hydrolase
   H2O + Parathion ⇌ 4-nitrophenolate + Diethylthiophosphoric acid + H+  (cytosol)
   Genes: SEEM867_RS01875 or WP_001530701.1

45. 2-phenyl-1,3-propanediol monocarbamate:NAD+ oxidoreductase
   2-Phenyl-1,3-propanediol monocarbamate + NAD+ ⇌ 3-Carbamoyl-2-phenylpropionaldehyde + H+ + NADH  (cytosol)
   Genes: WP_000152572.1 or SEEM867_RS15475 or WP_000864935.1 or SEEM867_RS09540 or SEEM867_RS08580

46. Styrene-oxide isomerase
   Styrene oxide ⇌ phenylacetaldehyde  (cytosol)
   Genes: WP_000558994.1

47. trans-3-Chloro-2-propene-1-ol:NAD+ oxidoreductase
   NAD+ + trans-3-Chloro-2-propene-1-ol ⇌ H+ + NADH + trans-3-Chloroallyl aldehyde  (cytosol)
   Genes: WP_000152572.1 or SEEM867_RS09540 or SEEM867_RS08580 or SEEM867_RS15475 or WP_000864935.1

48. 6-thioinosine 5-monophosphate:NAD+ oxidoreductase
   6-Thioinosine 5-monophosphate + H2O + NAD+ ⇌ 6-Thioxanthine 5-monophosphate + H+ + NADH  (cytosol)
   Genes: WP_001543404.1

49. ATP:viomycin O-phosphotransferase
   ATP + Viomycin ⇌ ADP + H+ + O-Phosphoviomycin  (cytosol)
   Genes: WP_000002900.1 or SEEM867_RS14160

Genes: WP_000152572.1, WP_000864935.1, SEEM867_RS15475, SEEM867_RS08580, SEEM867_RS09540, WP_001289142.1, SEEM867_RS04365, WP_000799940.1, WP_001129708.1, WP_000989187.1, SEEM867_RS22305, SEEM867_RS20830, SEEM867_RS20835, WP_000781193.1, WP_000213956.1, SEEM867_RS09460, WP_000200332.1, SEEM867_RS08420, WP_000281719.1, SEEM867_RS00245, SEEM867_RS13675, SEEM867_RS02320, WP_001173661.1, WP_000588965.1, WP_000806776.1, SEEM867_RS07270, WP_000334205.1, SEEM867_RS03065, SEEM867_RS13560, WP_000529555.1, WP_000218344.1, SEEM867_RS00880, WP_000425498.1, SEEM867_RS20745, WP_000224567.1, WP_001530701.1, SEEM867_RS01875, WP_000558994.1, WP_001543404.1, WP_000002900.1, SEEM867_RS14160